Cysteine and methionine metabolism in Xylella fastidiosa (strain GB514)
Subsystem of Path2Models BMID000000142089, a genome-scale metabolic model of Xylella fastidiosa (strain GB514). It holds 21 reactions and 19 genes.
The model assigns no subsystems; reactions are grouped by the KEGG pathway of their KEGG reaction, so a group may be only a fragment of its pathway. Arrows are two-way because the pipeline did not curate directions.

reaction | equation | compartment | EC | gene rule | PMID
L-serine hydro-lyase (adding homocysteine; L-cystathionine-forming) | H2O + L-cystathionine dizwitterion <=> homocysteine zwitterion + L-serine | intracellular | 4.2.1.22 | XFLM_01955 | -
S-Adenosyl-L-homocysteine hydrolase | S-adenosyl-L-homocysteine + H2O <=> homocysteine zwitterion + adenosine | intracellular | 3.3.1.1 | XFLM_06980 | -
ATP:L-aspartate 4-phosphotransferase | ATP + L-aspartate(1-) <=> 4-phosphonato-L-aspartic acid(2-) + ADP | intracellular | 2.7.2.4 | XFLM_00425 or XFLM_07435 | -
L-Aspartate-4-semialdehyde:NADP+ oxidoreductase (phosphorylating) | H(+) + 4-phosphonato-L-aspartic acid(2-) + NADPH <=> L-aspartate 4-semialdehyde + NADP(+) + phosphate | intracellular | 1.2.1.11 | XFLM_08580 | -
L-Homoserine:NAD+ oxidoreductase | H(+) + NADH(2-) + L-aspartate 4-semialdehyde <=> L-homoserine zwitterion + NAD(+) | intracellular | 1.1.1.3 | XFLM_00425 | -
L-homoserine:NADP+ oxidoreductase | H(+) + L-aspartate 4-semialdehyde + NADPH <=> L-homoserine zwitterion + NADP(+) | intracellular | 1.1.1.3 | XFLM_00425 | -
Acetyl-CoA:L-homoserine O-acetyltransferase | CoA + O-acetyl-L-homoserine zwitterion <=> acetyl-CoA(4-) + L-homoserine zwitterion | intracellular | 2.3.1.31 | XFLM_01625 or XFLM_03505 | -
S-methyl-5-thio-D-ribulose-1-phosphate hydro-lyase | H2O + 5-(methylsulfanyl)-2,3-dioxopentyl phosphate(2-) <=> S-methyl-5-thio-D-ribulose 1-phosphate(2-) | intracellular | 4.2.1.109 | XFLM_00350 | -
5-Methylthio-5-deoxy-D-ribose-1-phosphate ketol-isomerase | S-methyl-5-thio-alpha-D-ribose 1-phosphate(2-) <=> S-methyl-5-thio-D-ribulose 1-phosphate(2-) | intracellular | 5.3.1.23 | XFLM_04175 | -
S-methyl-5'-thioadenosine:phosphate S-methyl-5-thio-alpha-D-ribosyl-transferase | adenine + S-methyl-5-thio-alpha-D-ribose 1-phosphate(2-) <=> 5'-S-methyl-5'-thioadenosine + phosphate | intracellular | 2.4.2.28 | XFLM_01035 | -
S-adenosylmethioninamine:putrescine 3-aminopropyltransferase | H(+) + spermidine(3+) + 5'-S-methyl-5'-thioadenosine <=> putrescine + S-adenosylmethioninaminium | intracellular | 2.5.1.16 | XFLM_05830 | -
S-adenosyl-L-methionine carboxy-lyase [(5-deoxy-5-adenosyl)(3-aminopropyl)methylsulfonium-forming] | H(+) + S-adenosyl-L-methionine <=> CO(2) + S-adenosylmethioninaminium | intracellular | 4.1.1.50 | XFLM_09365 | -
S-adenosylmethioninamine:spermidine 3-aminopropyltransferase | H(+) + 5'-S-methyl-5'-thioadenosine + spermine(4+) <=> spermidine(3+) + S-adenosylmethioninaminium | intracellular | 2.5.1.16, 2.5.1.22 | XFLM_05830 | -
S-Adenosyl-L-methionine:DNA (cytosine-5-)-methyltransferase | H(+) + a DNA 5-methylcytosine + S-adenosyl-L-homocysteine <=> DNA-Cytosines + S-adenosyl-L-methionine | intracellular | 2.1.1.37 | XFLM_08380 | -
ATP:L-methionine S-adenosyltransferase | H2O + ATP + L-methionine zwitterion <=> diphosphate(3-) + S-adenosyl-L-methionine + phosphate | intracellular | 2.5.1.6 | XFLM_02675 | -
2-hydroxy-5-(methylthio)-3-oxopent-1-enyl phosphate phosphohydrolase | H2O + 5-(methylsulfanyl)-2,3-dioxopentyl phosphate(2-) <=> H(+) + 1,2-dihydroxy-3-keto-5-methylthiopentene + phosphate | intracellular | 3.1.3.77, 3.1.3.87 | XFLM_00360 | -
1,2-dihydroxy-5-(methylthio)pent-1-en-3-one:oxygen oxidoreductase (formate-forming) | H(+) + 4-methylthio-2-oxobutanoate + formate <=> dioxygen + 1,2-dihydroxy-3-keto-5-methylthiopentene | intracellular | 1.13.11.54 | XFLM_00355 | -
1,2-dihydroxy-5-(methylthio)pent-1-en-3-one:oxygen oxidoreductase (formate- and CO-forming) | H(+) + dioxygen + 1,2-dihydroxy-3-keto-5-methylthiopentene <=> H(+) + 3-(methylthio)propionate + carbon monoxide(1+) + formate | intracellular | 1.13.11.53 | XFLM_00355 | -
L-Methionine:oxygen oxidoreductase (deaminating) | H2O + dioxygen + L-methionine zwitterion <=> NH4(+) + hydrogen peroxide + 4-methylthio-2-oxobutanoate | intracellular | 1.4.3.2 | XFLM_05365 | -
R07396 | 4-methylthio-2-oxobutanoate + L-glutamate <=> 2-oxoglutarate + L-methionine zwitterion | intracellular | 2.6.1.2, 2.6.1.42, 2.6.1.5, 2.6.1.57, 2.6.1.6, 2.6.1.73 | XFLM_05365 | -
O3-acetyl-L-serine:hydrogen-sulfide 2-amino-2-carboxyethyltransferase | acetate + L-cysteine zwitterion <=> O-acetyl-L-serine zwitterion + hydrogen sulfide | intracellular | 2.5.1.47, 2.5.1.49, 2.5.1.65, 4.2.99.8 | XFLM_03660 or XFLM_05760 | -